2014_05_09_dde_model (marichards/methanococcus), a genome-scale metabolic model of an organism or community that the file does not name: subsystems with one or two reactions
The model file names no subsystems; reactions are grouped by the subsystem or pathway that their identifiers have in BiGG, VMH, KEGG or MetaCyc, so a group may be only a fragment of its pathway.

Lysine degradation
- L-Lysine ⇌ L-beta-Lysine in the cytosol. L-Lysine 2,3-aminomutase (EC 5.4.3.2), encoded by mmp0861.

superpathway of chorismate metabolism
- H2O + GTP → H + Formate + 7_8-Dihydroneopterin_3'-triphosphate in the cytosol. GTP 7,8-8,9-dihydrolase (EC 3.5.4.16), encoded by mmp0034.
- H + Farnesylfarnesylgeraniol + 1-4-Dihydroxy-2-naphthoate → CO2 + PPi + 2-Demethylmenaquinol_8 in the cytosol. 1,4-dihydroxy-2-naphthoate octaprenyltransferase (EC 2.5.1.74), no gene assigned.

D-Alanine metabolism
- L-Alanine ⇌ D-Alanine in the cytosol. L-Alanine racemase (EC 5.1.1.1), encoded by mmp1512.
- ATP + 2 D-Alanine → H + Phosphate + ADP + Ala-Ala in the cytosol. D-AlanineD-Alanine ligase (ADP-forming) (EC 6.3.2.4), no gene assigned.

Vitamin B6 metabolism
- L-Glutamine + Glyceraldehyde3-phosphate + D-Ribulose5-phosphate → 2 H + 3 H2O + Phosphate + L-Glutamate + Pyridoxal_phosphate in the cytosol. rxn05144, encoded by mmp103 or mmp1656.

Glycerolipid metabolism
- NAD + Glycerol ⇌ H + NADH + D-Glyceraldehyde in the cytosol. Glycerol:NAD+ oxidoreductase (EC 1.1.1.-, 1.1.1.1, 1.1.1.21), encoded by mmp0802.
- ATP + Glycerol → ADP + Glycerol-3-phosphate in the cytosol. ATP:glycerol 3-phosphotransferase (EC 2.7.1.30), no gene assigned.

Butanoate metabolism
- H + CoA + ATP + Acetoacetate → PPi + AMP + Acetoacetyl-CoA in the cytosol. Acetoacetate:CoA ligase (AMP-forming) (EC 6.2.1.16), encoded by mmp0566.

Glyoxylate and dicarboxylate metabolism
- Formate + NAD → CO2 + NADH in the cytosol. Formate:NAD+ oxidoreductase (EC 1.17.1.9, 1.2.1.2), encoded by mmp1233.
- Tartrate → H2O + Oxaloacetate in the cytosol. R-Tartrate hydro-lyase (EC 4.2.1.32), encoded by mmp01548 or mmp0130.

Pyruvate metabolism
- H2O + ATP + Pyruvate → H + Phosphate + Phosphoenolpyruvate + AMP in the cytosol. ATP:pyruvate,water phosphotransferase (EC 2.7.9.2), encoded by mmp1094.
- CoA + Pyruvate → Acetyl-CoA + Formate in the cytosol. Acetyl-CoA:formate C-acetyltransferase (EC 2.3.1.54), encoded by mmp0580.

Carbon fixation in photosynthetic organisms
- D-fructose-6-phosphate + Glyceraldehyde3-phosphate ⇌ D-Xylulose5-phosphate + D-Erythrose4-phosphate in the cytosol. D-Fructose 6-phosphate:D-glyceraldehyde-3-phosphate glycolaldehyde (EC 2.2.1.1), encoded by mmp1113 or mmp1115.

long-chain fatty acid activation
- H + CoA + ATP + Octadecanoate (n-C18:0) → PPi + AMP + Stearyl CoA n C180CoA C39H66N7O17P3S in the cytosol. fatty-acid--CoA ligase (octadecanoate) (EC 6.2.1.3), encoded by mmp0566.
- H + CoA + ATP + Myristic_acid → PPi + AMP + Myristoyl-CoA in the cytosol. fatty-acid--CoA ligase (tetradecanoate) (EC 6.2.1.3), encoded by mmp0566.

Pentose and glucuronate interconversions
- UTP + Glucose-1-phosphate ⇌ PPi + UDP-glucose in the cytosol. UTP:alpha-D-glucose-1-phosphate uridylyltransferase (EC 2.7.7.9), encoded by mmp1091.
- H2O + 2 NAD + UDP-glucose ⇌ 3 H + 2 NADH + UDPglucuronate in the cytosol. UDPglucose:NAD+ oxidoreductase (EC 1.1.1.22), encoded by mmp0706.

superpathway of purine nucleotides de novo biosynthesis II
- Formate + ATP + GAR → H + Phosphate + ADP + N-Formyl-GAR in the cytosol. glycinamide ribonucleotide transformylase (EC 2.1.2.-), encoded by mmp0123.

superpathway of histidine, purine, and pyrimidine biosynthesis
- Ubiquinone-8 + S-Dihydroorotate → Ubiquinol-8 + Orotate in the cytosol. dihydoorotic acid dehydrogenase (quinone8) (EC 1.3.3.1, 1.3.5.2), encoded by mmp0439 and mmp0919.

Fatty acid biosynthesis
- H + CoA + ATP + Palmitate → PPi + AMP + Palmitoyl-CoA in the cytosol. Palmitate:CoA ligase (AMP-forming) (EC 6.2.1.3), encoded by mmp0566.
- CO2 + CoA + Acetoacetyl-ACP → H + Acetyl-CoA + Malonyl-acyl-carrierprotein- in the cytosol. beta-ketoacyl-ACP synthase (2) (EC 2.3.1.180), encoded by mmp1211.

Synthesis and degradation of ketone bodies
- Acetyl-CoA + H2O + Acetoacetyl-CoA → H + CoA + HMG-CoA in the cytosol. (S)-3-Hydroxy-3-methylglutaryl-CoA acetoacetyl-CoA-lyase (EC 2.3.3.10, 4.1.3.5), encoded by mmp1211.

Galactose metabolism
- UDP-glucose ⇌ UDP-galactose in the cytosol. UDPglucose 4-epimerase (EC 5.1.3.2), encoded by mmp1090.

Phenylalanine metabolism
- 2-Oxoglutarate + L-Phenylalanine ⇌ L-Glutamate + Phenylpyruvate in the cytosol. L-Phenylalanine:2-oxoglutarate aminotransferase (EC 2.6.1.1, 2.6.1.5, 2.6.1.57), encoded by mmp1072 or (mmp1216 and mmp1527).

Polyketide sugar unit biosynthesis
- 2-Oxoglutarate + dTDP-4-amino-4_6-dideoxy-D-glucose ⇌ L-Glutamate + dTDP-4-oxo-6-deoxy-D-glucose in the cytosol. dTDP-4-amino-4,6-dideoxy-D-glucose:2-oxoglutarate aminotransferase (EC 2.6.1.33), encoded by mmp0351.

aerobic respiration I (cytochrome c)
- Succinate + Ubiquinone-8 ⇌ Fumarate + Ubiquinol-8 in the cytosol. succinate dehydrogenase (irreversible) (EC 1.3.5.1, 1.3.99.1), encoded by (mmp1277 and mmp1067) or mmp1277.

enterobacterial common antigen biosynthesis
- UDP-N-acetylglucosamine + Undecaprenylphosphate ⇌ UMP + Undecaprenyl_diphospho_N-acetyl-glucosamine in the cytosol. UDP-N-acetylglucosamine:undecaprenylphosphate N-acetylglucosamine -1-phosphate transferase (EC 2.7.8.33), encoded by mmp1423.

rubber biosynthesis
- Isopentenyldiphosphate + Farnesyldiphosphate → PPi + trans_trans_cis-Geranylgeranyl_diphosphate in the cytosol. Farnesyl diphosphate:Isopentenyl diphosphate farnesyl transferase (EC 2.5.1.-), encoded by mmp1345.

Carbon fixation pathways in prokaryotes
- Fumarate + FADH2 → Succinate + FAD in the cytosol. Succinate:(acceptor) oxidoreductase (EC 1.3.99.1), encoded by mmp1277 and mmp1067.

(aminomethyl)phosphonate degradation
- H2O + PPi → 2 H + 2 Phosphate in the cytosol. Pyrophosphate phosphohydrolase (EC 3.6.1.1), encoded by mmp0219.

Nitrogen metabolism
- 2 H + Carbamate ⇌ CO2 + NH3 in the cytosol. carbamate hydro-lyase (EC 3.5.1.110, 4.2.1.104), no gene assigned.
- CO2 + H2O → H + H2CO3 in the cytosol. Carbonic acid hydro-lyase (EC 4.2.1.1), encoded by mmp1299.

aminopropanol phosphate biosynthesis II
- CO2 + Aminoacetone ⇌ H + L-2-Amino-acetoacetate in the cytosol. L-2-amino-3-oxobutanoate decarboxylation (spontaneous), no gene assigned.

Sulfur metabolism
- 4 H + Sulfite + 3 NADPH → 3 H2O + 3 NADP + H2S in the cytosol. hydrogen-sulfide:NADP+ oxidoreductase (EC 1.8.1.2, 1.8.2.2), encoded by mmp0078.

heptadecane biosynthesis
- H + ATP + Octadecanoate (n-C18:0) + ACP → PPi + AMP + Octadecanoyl-ACP in the cytosol. acyl-[acyl-carrier-protein] synthetase  (n-C18:0) (EC 6.2.1.20), no gene assigned.

L-lysine biosynthesis I
- L-Aspartate4-semialdehyde + Pyruvate → H + 2 H2O + Dihydrodipicolinate in the cytosol. L-Aspartate-4-semialdehyde hydro-lyase (adding pyruvate and (EC 4.2.1.52), encoded by mmp0576.

L-isoleucine degradation I
- CoA + NAD + 3MOP → CO2 + NADH + 2-Methylbutyryl-CoA in the cytosol. (S)-3-methyl-2-oxopentanoate:NAD+ 2-oxidoreductase (EC 1.2.1.-, 1.2.1.25), no gene assigned.

L-leucine degradation I
- CoA + NAD + 4MOP → CO2 + NADH + Isovaleryl-CoA in the cytosol. 4-Methyl-2-oxopentanoate:NAD+ oxidoreductase (EC 1.2.1.25), no gene assigned.

Lipid A-core biosynthesis (E. coli K-12)
- ADP-L-glycero-D-manno-heptose + kdo2-lipid_a → ADP + heptosyl-kdo2-lipidA in the cytosol. heptosyltransferase I (LPS core synthesis) (EC 2.4.-.-), no gene assigned.
- ADP-L-glycero-D-manno-heptose + heptosyl-kdo2-lipidA → ADP + heptosyl-heptosyl-kdo2-lipidA in the cytosol. heptosyltransferase II (LPS core synthesis) (EC 2.-.-.-), no gene assigned.

Taurine and hypotaurine metabolism
- 2-Oxoglutarate + O2 + Taurine → CO2 + Sulfite + Succinate + Aminoacetaldehyde in the cytosol. Taurine, 2-oxoglutarate:O2 oxidoreductase (sulfite-forming) (EC 1.14.11.17), no gene assigned.
- ADP + Acetylphosphate → H + Acetate + ATP in the cytosol. ATP:acetate phosphotransferase (EC 2.7.2.1, 2.7.2.15), no gene assigned.

Glycerophospholipid metabolism
- H + NADH + Glycerone-phosphate → NAD + Glycerol-3-phosphate in the cytosol. sn-Glycerol-3-phosphate:NAD+ 2-oxidoreductase (EC 1.1.1.8, 1.1.1.94), no gene assigned.

superpathway of (Kdo)2-lipid A biosynthesis
- D-Ribulose5-phosphate → D-Arabinose5-phosphate in the cytosol. D-Arabinose-5-phosphate ketol-isomerase (EC 5.3.1.13), encoded by mmp1016.

beta-Alanine metabolism
- H + L-Aspartate → CO2 + beta-Alanine in the cytosol. L-Aspartate 1-carboxy-lyase (EC 4.1.1.11, 4.1.1.15), no gene assigned.
- ATP + Pantoate + beta-Alanine → PPi + AMP + PAN in the cytosol. (R)-Pantoate:beta-alanine ligase (AMP-forming) (EC 6.3.2.1), encoded by mmp0087.

ophiobolin F biosynthesis
- Isopentenyldiphosphate + Geranylgeranyl_diphosphate → PPi + pendp in the cytosol. GGTT (EC 2.5.1.81), encoded by mmp0045.

Fatty Acid Degradation
- 2 Acetyl-CoA → CoA + Acetoacetyl-CoA in the cytosol. Acetyl-CoA:acetyl-CoA C-acetyltransferase (EC 2.3.1.9), encoded by mmp1212.

Exchange
- 0.246697 L-Arginine + 0.00309647 CoA + 0.127801 L-Methionine + 35.5403 H2O + 0.427934 L-Alanine + 0.211073 L-Threonine + 0.00309647 NADP + 0.00309647 Mg + 0.00309647 Menaquinone_8 + 0.00309647 NAD + 0.00309647 Riboflavin + 40.1102 ATP + 0.200831 L-Aspartate + 0.50987 Glycine + 0.285438 L-Lysine + 0.179456 L-Serine + 0.00309647 Siroheme + 0.00309647 Fe2 + 0.0841036 CTP + 0.135407 GTP + 0.00309647 Putrescine + 0.00309647 Spermidine + 0.219088 L-Glutamate + 0.219088 L-Glutamine + 0.0214393 dATP + 0.0761465 L-Cysteine + 0.0214393 TTP + 0.375389 L-Leucine + 0.00309647 K + 0.00309647 S-Adenosyl-L-methionine + Protein_biosynthesis + 0.0908319 UTP + 0.120677 L-Tyrosine + DNA_replication + 0.00309647 Co2 + 0.200831 L-Asparagine + 0.00309647 FAD + 0.00309647 Ubiquinone-8 + 0.0250106 Bactoprenyl_diphosphate + 0.0472019 L-Tryptophan + 0.0106076 dCTP + 0.00309647 Pyridoxal_phosphate + 0.184355 L-Proline + 0.00309647 TPP + RNA_transcription + 0.241799 L-Isoleucine + 0.154519 L-Phenylalanine + 0.0106076 dGTP + 0.0792636 L-Histidine + 0.00309647 Cl- + 0.352233 L-Valine + 0.00309647 Sulfate + 0.00309647 2-Demethylmenaquinone_8 + 0.00309647 fe3 + 0.00309647 Mn2 + 0.0250106 Peptidoglycan_polymer_n_subunits + 0.010648 Isoheptadecanoylcardiolipin_B._subtilis + 0.010648 Stearoylcardiolipin_B._subtilis + 0.00309647 Cu2 + 0.010648 Diisoheptadecanoylphosphatidylethanolamine + 0.010648 Diisoheptadecanoylphosphatidylglycerol + 0.00309647 GSH + 0.010648 Dianteisoheptadecanoylphosphatidylethanolamine + 0.00309647 Ca2 + 0.010648 Dianteisoheptadecanoylphosphatidylglycerol + 0.00309647 5-Methyltetrahydrofolate + 0.00309647 Tetrahydrofolate + 0.0250106 core_oligosaccharide_lipid_A + 0.010648 Phosphatidylglycerol_dioctadecanoyl + 0.00309647 Calomide + 0.010648 Anteisoheptadecanoylcardiolipin_B._subtilis + 0.00309647 ACP + 0.010648 phosphatidylethanolamine_dioctadecanoyl + 0.00309647 10-Formyltetrahydrofolate + 0.00309647 Heme + 0.00309647 Zn2 → 40 H + 39.9969 Phosphate + 40 ADP + 0.484612 PPi + 0.00309647 Dimethylbenzimidazole + 0.00309647 apo-ACP + Biomass + 0.0250106 Peptidoglycan_polymer_n-1_subunits + 0.00309647 Cobinamide in the cytosol. GramNegativeBiomass auto biomass, no gene assigned.